One subsystem of Model Exported from COBRA Toolbox (emilpaulitz/PCM), a genome-scale metabolic model of an organism or community that the file does not name: 14 reactions and 7 genes.

- [PR0101] Isopentenyl_diphosphate + [PR010301] trans_trans-Farnesyl_diphosphate => Diphosphate, Pyrophosphate + Geranylgeranyl_diphosphate in the chloroplast. geranylgeranyl pyrophosphate synthetase d0 (EC 2.5.1.29), encoded by ATN13_2G18650.
- Diphosphate, Pyrophosphate + Geranylgeranyl_diphosphate => [PR0101] Isopentenyl_diphosphate + [PR010301] trans_trans-Farnesyl_diphosphate in the chloroplast. geranylgeranyl_pyrophosphate_synthetase_d0 (reversible) (EC 2.5.1.29), encoded by ATN13_2G18650.
- [PR0101] Isopentenyl_diphosphate + [PR010301] trans_trans-Farnesyl_diphosphate => Diphosphate, Pyrophosphate + Geranylgeranyl_diphosphate in the chloroplast. geranylgeranyl pyrophosphate synthetase d0 (EC 2.5.1.29), encoded by ATN13_3G23660.
- Diphosphate, Pyrophosphate + Geranylgeranyl_diphosphate => [PR0101] Isopentenyl_diphosphate + [PR010301] trans_trans-Farnesyl_diphosphate in the chloroplast. geranylgeranyl_pyrophosphate_synthetase_d0 (reversible) (EC 2.5.1.29), encoded by ATN13_3G23660.
- [PR0101] Isopentenyl_diphosphate + [PR010301] trans_trans-Farnesyl_diphosphate => Diphosphate, Pyrophosphate + Geranylgeranyl_diphosphate in the chloroplast. geranylgeranyl pyrophosphate synthetase d0 (EC 2.5.1.29), encoded by ATN13_3G23680.
- Diphosphate, Pyrophosphate + Geranylgeranyl_diphosphate => [PR0101] Isopentenyl_diphosphate + [PR010301] trans_trans-Farnesyl_diphosphate in the chloroplast. geranylgeranyl_pyrophosphate_synthetase_d0 (reversible) (EC 2.5.1.29), encoded by ATN13_3G23680.
- [PR0101] Isopentenyl_diphosphate + [PR010301] trans_trans-Farnesyl_diphosphate => Diphosphate, Pyrophosphate + Geranylgeranyl_diphosphate in the chloroplast. geranylgeranyl pyrophosphate synthetase d0 (EC 2.5.1.29), encoded by ATN13_3G38330.
- Diphosphate, Pyrophosphate + Geranylgeranyl_diphosphate => [PR0101] Isopentenyl_diphosphate + [PR010301] trans_trans-Farnesyl_diphosphate in the chloroplast. geranylgeranyl_pyrophosphate_synthetase_d0 (reversible) (EC 2.5.1.29), encoded by ATN13_3G38330.
- [PR0101] Isopentenyl_diphosphate + [PR010301] trans_trans-Farnesyl_diphosphate => Diphosphate, Pyrophosphate + Geranylgeranyl_diphosphate in the chloroplast. geranylgeranyl pyrophosphate synthetase d0 (EC 2.5.1.29), encoded by ATN13_3G39090.
- Diphosphate, Pyrophosphate + Geranylgeranyl_diphosphate => [PR0101] Isopentenyl_diphosphate + [PR010301] trans_trans-Farnesyl_diphosphate in the chloroplast. geranylgeranyl_pyrophosphate_synthetase_d0 (reversible) (EC 2.5.1.29), encoded by ATN13_3G39090.
- [PR0101] Isopentenyl_diphosphate + [PR010301] trans_trans-Farnesyl_diphosphate => Diphosphate, Pyrophosphate + Geranylgeranyl_diphosphate in the chloroplast. geranylgeranyl pyrophosphate synthetase d0 (EC 2.5.1.29), encoded by ATN13_4G43990.
- Diphosphate, Pyrophosphate + Geranylgeranyl_diphosphate => [PR0101] Isopentenyl_diphosphate + [PR010301] trans_trans-Farnesyl_diphosphate in the chloroplast. geranylgeranyl_pyrophosphate_synthetase_d0 (reversible) (EC 2.5.1.29), encoded by ATN13_4G43990.
- [PR0101] Isopentenyl_diphosphate + [PR010301] trans_trans-Farnesyl_diphosphate => Diphosphate, Pyrophosphate + Geranylgeranyl_diphosphate in the chloroplast. geranylgeranyl pyrophosphate synthetase d0 (EC 2.5.1.29), encoded by ATN13_4G45600.
- Diphosphate, Pyrophosphate + Geranylgeranyl_diphosphate => [PR0101] Isopentenyl_diphosphate + [PR010301] trans_trans-Farnesyl_diphosphate in the chloroplast. geranylgeranyl_pyrophosphate_synthetase_d0 (reversible) (EC 2.5.1.29), encoded by ATN13_4G45600.

Genes: ATN13_2G18650, ATN13_3G23660, ATN13_3G23680, ATN13_3G38330, ATN13_3G39090, ATN13_4G43990, ATN13_4G45600

Subsystem: MetaCyc:geranylgeranyl diphosphate biosynthesis